Gut microbiome atlas model msp_0211: Peptidoglycan biosynthesis
Organism: Mediterranea massiliensis (metagenomic species pangenome msp_0211)
9 reactions.
The model file names no subsystems; reactions are grouped by the subsystem or pathway that their identifiers have in BiGG, VMH, KEGG or MetaCyc, so a group may be only a fragment of its pathway.

reaction | equation | compartment | EC | gene rule | PMID
rxn03140: UDP-N-acetylmuramoyl-L-alanyl-D-glutamyl-L-lysine:alanyl-D-alanine | ATP + Ala-Ala + UDP-N-acetylmuramoyl-L-alanyl-D-glutamyl-L-lysine → ADP + Phosphate + H+ + UDP-N-acetylmuramoyl-L-alanyl-D-glutamyl-L-lysyl-D-alanyl-D-alanine | cytosol | 6.3.2.10 | - | -
rxn03141: UDP-N-acetylmuramoyl-L-alanyl-D-glutamyl-L-lysine:alanyl-D-alanine | ATP + Ala-Ala + UDP-N-acetylmuramoyl-L-alanyl-gamma-D-glutamyl-L-lysine → ADP + Phosphate + H+ + UDPMurAc(oyl-L-Ala-D-gamma-Glu-L-Lys-D-Ala-D-Ala) | cytosol | 6.3.2.10 | - | -
rxn03903: UDPMurAc(oyl-L-Ala-D-gamma-Glu-L-Lys-D-Ala-D-Ala):undecaprenyl- | Undecaprenylphosphate + UDPMurAc(oyl-L-Ala-D-gamma-Glu-L-Lys-D-Ala-D-Ala) ⇌ UMP + MurAc(oyl-L-Ala-D-gamma-Glu-L-Lys-D-Ala-D-Ala)-diphospho- undecaprenol | cytosol | 2.7.8.13 | - | -
rxn03904: UDPMurAc(oyl-L-Ala-D-gamma-Glu-L-Lys-D-Ala-D-Ala):undecaprenyl- | Undecaprenylphosphate + UDP-N-acetylmuramoyl-L-alanyl-D-glutamyl-6-carboxy-L-lysyl-D-alanyl- D-alanine ⇌ UMP + Undecaprenyl-diphospho-N-acetylmuramoyl-L-alanyl-D-glutamyl-meso-2-6-diaminopimeloyl-D-alanyl-D-alanine | cytosol | 2.7.8.13 | - | -
rxn03408: UDP-N-acetylglucosamine-N-acetylmuramyl-(pentapeptide)pyrophosphoryl-undecaprenol N-acetylglucosamine transferase | UDP-N-acetylglucosamine + Undecaprenyl-diphospho-N-acetylmuramoyl-L-alanyl-D-glutamyl-meso-2-6-diaminopimeloyl-D-alanyl-D-alanine ⇌ UDP + Undecaprenyl-diphospho-N-acetylmuramoyl--N-acetylglucosamine-L-ala-D-glu-meso-2-6-diaminopimeloyl-D-ala-D-ala | cytosol | 2.4.1.227 | - | -
rxn03933: UDP-N-acetylglucosamine-N-acetylmuramyl-(pentapeptide)pyrophosphoryl-undecaprenol N-acetylglucosamine transferase | UDP-N-acetylglucosamine + MurAc(oyl-L-Ala-D-gamma-Glu-L-Lys-D-Ala-D-Ala)-diphospho- undecaprenol ⇌ UDP + Undecaprenyl-diphospho-N-acetylmuramoyl-(N-acetylglucosamine)-L-alanyl-gamma-D-glutamyl-L-lysyl-D-alanyl-D-alanine | cytosol | 2.4.1.227 | - | -
rxn03407: Undecaprenyl-diphospho-N-acetylmuramoyl-(N-acetylglucosamine)- | ATP + NH3 + Undecaprenyl-diphospho-N-acetylmuramoyl-(N-acetylglucosamine)-L-alanyl-gamma-D-glutamyl-L-lysyl-D-alanyl-D-alanine → ADP + Phosphate + H+ + Undecaprenyl-diphospho-N-acetylmuramoyl-(N-acetylglucosamine)-L-alanyl-D-isoglutaminyl-L-lysyl-D-alanyl-D-alanine | cytosol | 6.3.1.2 | - | -
rxn03900: ATP:undecaprenol phosphotransferase | ATP + Undecaprenol → ADP + Undecaprenylphosphate | cytosol | 2.7.1.66 | - | -
rxn03901: Undecaprenyl-diphosphate phosphohydrolase | H2O + Bactoprenyl diphosphate → Phosphate + H+ + Undecaprenylphosphate | cytosol | 3.6.1.27 | - | -